Taurine and hypotaurine metabolism in Escherichia coli KTE66
Subsystem of AGORA2 Escherichia coli KTE66, a genome-scale metabolic model of Escherichia coli KTE66, version 2.01. It holds 3 reactions and 8 genes.

reaction | equation | compartment | EC | gene rule | PMID
3-Sulfoalanine Carboxy-Lyase | L-cysteate(1-) + H+ -> CO2 + Taurine | cytosol | 4.1.1.15, 4.1.1.29 | WP_001559776.1 or WP_000978649.1 | -
L-arginine:taurine amidinotransferase | L-arginine + Taurine <-> Ornithine + Taurocyamine | cytosol | - | A1U5_RS21855 or WP_001003734.1 or A1U5_RS17755 or A1U5_RS09520 or A1U5_RS01040 | -
Hypotaurine:NAD+ Oxidoreductase | H2O + Hypotaurine + NAD+ <-> H+ + NADH + Taurine | cytosol | - | WP_000160811.1 | -

Genes: WP_001559776.1, WP_000978649.1, A1U5_RS21855, WP_001003734.1, A1U5_RS17755, A1U5_RS09520, A1U5_RS01040, WP_000160811.1